Cardiolipin Biosynthesis CL(i-14:0/i-16:0/i-24:0/a-15:0) (SMP0063263, PW064222)

Organism: Homo sapiens
Category: Disease

Description:
Cardiolipin (CL) is an important component of the inner mitochondrial membrane where it constitutes about 20% of the total lipid composition. It is essential for the optimal function of numerous enzymes that are involved in mitochondrial energy metabolism. (Wikipedia) Cardiolipin biosynthesis occurs mainly in the mitochondria, but there also exists an alternative synthesis route for CDP-diacylglycerol that takes place in the endoplasmic reticulum. This second route may supplement this pathway. All membrane-localized enzymes are coloured dark green in the image. First, dihydroxyacetone phosphate (or glycerone phosphate) from glycolysis is used by the cytosolic enzyme glycerol-3-phosphate dehydrogenase [NAD(+)] to synthesize sn-glycerol 3-phosphate. Second, the mitochondrial outer membrane enzyme glycerol-3-phosphate acyltransferase esterifies an acyl-group to the sn-1 position of sn-glycerol 3-phosphate to form 1-acyl-sn-glycerol 3-phosphate (lysophosphatidic acid or LPA). Third, the enzyme 1-acyl-sn-glycerol-3-phosphate acyltransferase converts LPA into phosphatidic acid (PA or 1,2-diacyl-sn-glycerol 3-phosphate) by esterifying an acyl-group to the sn-2 position of the glycerol backbone. PA is then transferred to the inner mitochondrial membrane to continue cardiolipin synthesis. Fourth, magnesium-dependent phosphatidate cytidylyltransferase catalyzes the conversion of PA into CDP-diacylglycerol. Fifth, CDP-diacylglycerol--glycerol-3-phosphate 3-phosphatidyltransferase synthesizes phosphatidylglycerophosphate (PGP). Sixth, phosphatidylglycerophosphatase and protein-tyrosine phosphatase dephosphorylates PGP to form phosphatidylglycerol (PG). Last, cardiolipin synthase catalyzes the synthesis of cardiolipin by transferring a phosphatidyl group from a second CDP-diacylglycerol to PG. It requires a divalent metal cation cofactor. Newly synthesized cardiolipins undergo remodeling, a process carried out by the enzyme tafazzin. A mutated tafazzin gene disrupts this post-synthetic remodeling and causes Barth syndrome (BTHS), an X-linked human disease (PMID: 16973164). BTHS patients seem to lack acyl specificity and consequently, many potential cardiolipin species can exist (PMID: 16226238).

Steps:
1. NADH + Dihydroxyacetone phosphate + Hydrogen Ion => NAD + Glycerol 3-phosphate; catalyst: Glycerol-3-phosphate dehydrogenase [NAD(+)], cytoplasmic (GPD1)
2. Isotetradecanoyl-CoA + Glycerol 3-phosphate => Coenzyme A + LPA(i-14:0/0:0); catalyst: Glycerol-3-phosphate acyltransferase 1, mitochondrial (GPAM)
3. LPA(i-14:0/0:0) + Isohexadecanoyl-CoA => Coenzyme A + PA(i-14:0/i-16:0); catalyst: 1-acyl-sn-glycerol-3-phosphate acyltransferase epsilon (AGPAT5)
4. Cytidine triphosphate + PA(i-14:0/i-16:0) => CDP-DG(i-14:0/i-16:0) + Pyrophosphate; catalyst: Phosphatidate cytidylyltransferase 2 (CDS2); EC 2.7.7.41
5. CDP-DG(i-14:0/i-16:0) + Glycerol 3-phosphate => Cytidine monophosphate + PGP(i-14:0/i-16:0); catalyst: CDP-diacylglycerol--glycerol-3-phosphate 3-phosphatidyltransferase, mitochondrial (PGS1); EC 2.7.8.5
6. Water + PGP(i-14:0/i-16:0) => PG(i-14:0/i-16:0) + Phosphate; catalyst: Phosphatidylglycerophosphatase and protein-tyrosine phosphatase 1 (PTPMT1)
7. CDP-DG(i-24:0/a-15:0) + PG(i-14:0/i-16:0) => Cytidine monophosphate + CL(i-14:0/i-16:0/i-24:0/a-15:0); catalyst: Cardiolipin synthase (CRLS1)

Linked pathways:
Glycolysis via Dihydroxyacetone phosphate

Proteins:
Phosphatidate cytidylyltransferase 2 (CDS2, O95674); Cardiolipin synthase (CRLS1, Q9UJA2); CDP-diacylglycerol--glycerol-3-phosphate 3-phosphatidyltransferase, mitochondrial (PGS1, Q32NB8); Glycerol-3-phosphate acyltransferase 1, mitochondrial (GPAM, Q9HCL2); Glycerol-3-phosphate dehydrogenase [NAD(+)], cytoplasmic (GPD1, P21695); Phosphatidylglycerophosphatase and protein-tyrosine phosphatase 1 (PTPMT1, Q8WUK0); 1-acyl-sn-glycerol-3-phosphate acyltransferase epsilon (AGPAT5, Q9NUQ2)

Metabolites:
CDP-DG(i-14:0/i-16:0); CDP-DG(i-24:0/a-15:0); CL(i-14:0/i-16:0/i-24:0/a-15:0); Coenzyme A; Cytidine monophosphate; Cytidine triphosphate; Dihydroxyacetone phosphate; Glycerol 3-phosphate; Hydrogen Ion; Isohexadecanoyl-CoA; Isotetradecanoyl-CoA; LPA(i-14:0/0:0); NAD; NADH; PA(i-14:0/i-16:0); PG(i-14:0/i-16:0); PGP(i-14:0/i-16:0); Phosphate; Pyrophosphate; Water

References:
PMID 16678169, PMID 21173190, PMID 22409430, PMID 18238778, PMID 16460752, PMID 24549054, PMID 7772607, PMID 14702039, PMID 17974005